Pichia pastoris (DTUBiobuilder-2021/Pheast): Glycine, serine and threonine metabolism
Organism: Komagataella pastoris
17 reactions and 18 genes.

1. 3-Phospho-D-glycerate:NAD+ 2-oxidoreductase (r86)
   NAD+_C21H28N7O14P2 + 3-Phospho-D-glycerate_C3H7O7P -> NADH_C21H29N7O14P2 + H+_H + 3-Phosphonooxypyruvate_C3H5O7P  (cytosol)
   Genes: PAS_chr2-1_0657

2. L-homoserine:NADP+ oxidoreductase (r46)
   H+_H + NADPH_C21H30N7O17P3 + L-Aspartate 4-semialdehyde_C4H7NO3 -> NADP+_C21H29N7O17P3 + L-Homoserine_C4H9NO3  (cytosol)
   Genes: PAS_chr1-4_0049

3. ATP:L-homoserine O-phosphotransferase (r575)
   ATP_C10H16N5O13P3 + L-Homoserine_C4H9NO3 -> ADP_C10H15N5O10P2 + O-Phospho-L-homoserine_C4H10NO6P  (cytosol)
   Genes: PAS_chr3_0899

4. O-phospho-L-homoserine phosphate-lyase (adding (r953)
   H2O_H2O + O-Phospho-L-homoserine_C4H10NO6P -> Orthophosphate_H3PO4 + L-Threonine_C4H9NO3  (cytosol)
   Genes: PAS_chr2-1_0269

5. L-threonine acetaldehyde-lyase (glycine-forming) (r876)
   L-Threonine_C4H9NO3 <-> Acetaldehyde_C2H4O + Glycine_C2H5NO2  (cytosol)
   Genes: PAS_chr4_0112

6. glycine:oxygen oxidoreductase (deaminating); (r243)
   H2O_H2O + Oxygen_O2 + Glycine_C2H5NO2 -> Glyoxylate_C2H2O3 + H2O2_H2O2 + NH3_NH3  (cytosol)
   Genes: PAS_chr3_1033

7. L-threonine ammonia-lyase (2-oxobutanoate-forming) (r958)
   L-Threonine_C4H9NO3 -> NH3_NH3 + 2-Oxobutanoate_C4H6O3  (cytosol)
   Genes: PAS_chr1-4_0243 or PAS_chr2-2_0408

8. 3-Phosphoserine:2-oxoglutarate aminotransferase (r535)
   L-Glutamate_C5H9NO4 + 3-Phosphonooxypyruvate_C3H5O7P -> 2-Oxoglutarate_C5H6O5 + O-Phospho-L-serine_C3H8NO6P  (cytosol)
   Genes: PAS_chr3_0566

9. ectoine hydroxylase (r110)
   2-Oxoglutarate_C5H6O5 + Oxygen_O2 + L-Ectoine_C6H10N2O2 -> CO2_CO2 + Succinate_C4H6O4 + 5-Hydroxyectoine_C6H10N2O3  (cytosol)
   Genes: PAS_c034_0011

10. O-phospho-L-serine phosphohydrolase (r714)
   H2O_H2O + O-Phospho-L-serine_C3H8NO6P -> Orthophosphate_H3PO4 + L-Serine_C3H7NO3  (cytosol)
   Genes: PAS_chr4_0285

11. L-serine hydro-lyase [adding 1-C-(indol-3-yl)glycerol 3-phosphate; (r911)
   Indoleglycerol phosphate_C11H14NO6P + L-Serine_C3H7NO3 -> H2O_H2O + D-Glyceraldehyde 3-phosphate_C3H7O6P + L-Tryptophan_C11H12N2O2  (cytosol)
   Genes: PAS_chr3_0634 or PAS_chr2-1_0679

12. L-serine hydro-lyase (adding homocysteine; L-cystathionine-forming) (r916)
   L-Serine_C3H7NO3 + L-Homocysteine_C4H9NO2S -> H2O_H2O + L-Cystathionine_C7H14N2O4S  (cytosol)
   Genes: PAS_chr2-2_0137

13. L-serine ammonia-lyase (r957)
   L-Serine_C3H7NO3 -> Pyruvate_C3H4O3 + NH3_NH3  (cytosol)
   Genes: PAS_chr1-4_0243 or PAS_chr2-2_0408

14. succinyl-CoA:glycine C-succinyltransferase (decarboxylating) (r385)
   Succinyl-CoA_C25H40N7O19P3S + Glycine_C2H5NO2 -> CO2_CO2 + CoA_C21H36N7O16P3S + 5-Aminolevulinate_C5H9NO3  (mitochondrion)
   Genes: PAS_chr2-1_0716

15. glycine:lipoylprotein oxidoreductase (decarboxylating and (r244)
   Glycine_C2H5NO2 + Lipoylprotein_C8H14NOS2R -> CO2_CO2 + S-Aminomethyldihydrolipoylprotein_C9H19N2OS2R  (mitochondrion)
   Genes: PAS_FragB_0053

16. S-aminomethyldihydrolipoylprotein:(6S)-tetrahydrofolate (r306)
   S-Aminomethyldihydrolipoylprotein_C9H19N2OS2R + Tetrahydrofolate_C19H23N7O6 -> Dihydrolipoylprotein_C8H16NOS2R + 5,10-Methylenetetrahydrofolate_C20H23N7O6 + NH3_NH3  (mitochondrion)
   Genes: PAS_chr2-2_0492

17. dihydrolipoylprotein:NAD+ oxidoreductase (r278)
   NAD+_C21H28N7O14P2 + Dihydrolipoylprotein_C8H16NOS2R -> H+_H + NADH_C21H29N7O14P2 + Lipoylprotein_C8H14NOS2R  (mitochondrion)
   Genes: PAS_chr2-2_0048

Genes: PAS_chr1-4_0049, PAS_chr2-1_0657, PAS_c034_0011, PAS_chr3_1033, PAS_FragB_0053, PAS_chr2-2_0048, PAS_chr2-2_0492, PAS_chr2-1_0716, PAS_chr3_0566, PAS_chr3_0899, PAS_chr4_0285, PAS_chr4_0112, PAS_chr3_0634, PAS_chr2-1_0679, PAS_chr2-2_0137, PAS_chr2-1_0269, PAS_chr1-4_0243, PAS_chr2-2_0408